TETRAHYDROBIOPTERIN METABOLISM in an organism or community that the file does not name
Subsystem of MegaModel for ASV00082;seqs=402005;samples=650 from 1 members (ModelSEED/MicrobiomeNotebooks), a genome-scale metabolic model of an organism or community that the file does not name. It holds 3 reactions and 1 gene.
The model file names no subsystems; reactions are grouped by the subsystem or pathway that their identifiers have in BiGG, VMH, KEGG or MetaCyc, so a group may be only a fragment of its pathway.

1. GTP 7, 8-8, 9-Dihydrolase, EC 3.5.4.16
   GTP + Water → Formamidopyrimidine nucleoside triphosphate  (cytosol)
   Genes: BN3261_RS06000

2. 2-Amino-4-Hydroxy-6- (Erythro-1, 2, 3-Trihydroxypropyl) Dihydropteridine Triphosphate 7, 8-8, 9-Dihydrolase, EC 3.5.4.16
   7,8-dihydroneopterin 3-triphosphate(4-) + Water → 2,5-Diamino-6-(5-triphosphoryl-3,4-trihydroxy-2-oxopentyl)- amino-4-oxopyrimidine  (cytosol)
   Genes: BN3261_RS06000

3. GTP 7, 8-8, 9-Dihydrolase, EC 3.5.4.16
   2,5-Diaminopyrimidine nucleoside triphosphate → 2,5-Diamino-6-(5-triphosphoryl-3,4-trihydroxy-2-oxopentyl)- amino-4-oxopyrimidine  (cytosol)
   Genes: BN3261_RS06000